Pathway: Atrazine degradation - Dickeya fangzhongdai ND14b
KEGG pathway ced00791
Organism: Dickeya fangzhongdai ND14b (Prokaryotes > Bacteria > Enterobacteria > Dickeya)
Derived from the reference map by orthology, which does not show that the pathway is active here.
Class: Metabolism > Xenobiotics biodegradation and metabolism

Reactions
Urea => Urea-1-carboxylate. ATP + Urea + HCO3- <=> ADP + Orthophosphate + Urea-1-carboxylate (R00774, EC 6.3.4.6). Catalysed by urea/guanidine carboxylase: LH89_11955.
Urea-1-carboxylate => CO2. Urea-1-carboxylate + H2O <=> 2 CO2 + 2 Ammonia (R00005, EC 3.5.1.54). Catalysed by allophanate hydrolase: LH89_17365.
ATP + Guanidine + HCO3- <=> ADP + Orthophosphate + Carboxyguanidine (R13626, EC 6.3.4.26). Catalysed by urea/guanidine carboxylase: LH89_11955.
Carboxyguanidine + H2O <=> Urea-1-carboxylate + Ammonia (R13628, EC 3.5.1.140). Catalysed by carboxyguanidine deiminase: LH89_11945; carboxyguanidine deiminase: LH89_11950.
